One subsystem of Baa15703 (hariszaf/metabolic_toy_model), a genome-scale metabolic model of Bifidobacterium adolescentis ATCC 15703: 3 reactions and 2 genes.
The model file names no subsystems; reactions are grouped by the subsystem or pathway that their identifiers have in BiGG, VMH, KEGG or MetaCyc, so a group may be only a fragment of its pathway.

reaction | equation | compartment | EC | gene rule | PMID
D-Fructose-1,6-bisphosphate 1-phosphohydrolase | H2O + D-fructose-1,6-bisphosphate → Phosphate + D-fructose-6-phosphate | cytosol | 3.1.3.11 | ENSB:3B4Q1FGR7NYx-WM | -
D-fructose-1,6-bisphosphate D-glyceraldehyde-3-phosphate-lyase (glycerone-phosphate-forming) | D-fructose-1,6-bisphosphate ⇌ Glycerone-phosphate + Glyceraldehyde3-phosphate | cytosol | 4.1.2.13 | ENSB:q1XqUFoxjTN5OoQ | -
S-(hydroxymethyl)glutathione synthase | GSH + Formaldehyde ⇌ S-(Hydroxymethyl)glutathione | cytosol | 4.4.1.22 | - | -

Subsystem: Methane metabolism